# Exopolysaccharide biosynthesis - Escherichia coli K-12 BW2952
KEGG pathway ebw00543
Organism: Escherichia coli K-12 BW2952 (Prokaryotes > Bacteria > Enterobacteria > Escherichia)
Genes are placed on KEGG's reference pathway by orthology. The organism may not use every step.
Class: Metabolism > Glycan biosynthesis and metabolism

Extracellular polysaccharides or exopolysaccharides (EPS) are diverse macromolecules synthesized by microorganisms and secreted into the surrounding environment. Major parts of biofilms for bacterial communities are formed by exopolysaccharides, such as colonic acid, alginate, Psl polysaccharide, poly-N-acetyl-glucosamine and vibrio polysaccharide. Other examples of EPSs include amylovoran and stewartan in plant-pathogenic bacteria, as well as industrially used xanthan.

Genes:
* wcaJ (BWG_1837): predicted UDP-glucose lipid carrier transferase [K03606; EC 2.7.8.31]
* wcaI (BWG_1840): predicted glycosyl transferase [K03208]
* wcaF (BWG_1844): predicted acyl transferase [K03818; EC 2.3.1.-]
* wcaE (BWG_1845): predicted glycosyl transferase [K13683; EC 2.4.-.-]
* wcaC (BWG_1847): predicted glycosyl transferase [K13684; EC 2.4.-.-]
* wcaB (BWG_1848): predicted acyl transferase [K03819; EC 2.3.1.-]
* wcaA (BWG_1849): predicted glycosyl transferase [K25875]
* wcaL (BWG_1834): predicted glycosyl transferase [K16703; EC 2.4.-.-]
* wcaK (BWG_1835): predicted pyruvyl transferase [K16710]
* rfe (BWG_3466): UDP-GlcNAc:undecaprenylphosphate GlcNAc-1-phosphate transferase [K02851; EC 2.7.8.33, 2.7.8.35]
* rffM (BWG_3477): UDP-N-acetyl-D-mannosaminuronic acid transferase [K02852; EC 2.4.1.180]
* rffT (BWG_3475): TDP-Fuc4NAc:lipidIIFuc4NAc transferase [K12582; EC 2.4.1.325]
* pgaC (BWG_0874): predicted glycosyl transferase [K11936; EC 2.4.1.-]
* pgaD (BWG_0873): predicted inner membrane protein [K11937]
* cysE (BWG_3298): serine acetyltransferase [K00640; EC 2.3.1.30]
